Path2Models BMID000000140229: genome-scale metabolic model of Corynebacterium diphtheriae (strain VA01)
Generated automatically from KEGG and MetaCyc with the SuBliMinaL Toolbox for the Path2Models project (PMID 24180668). The file also holds 1491 placeholder transport steps without genes, one for each metabolite, which are not listed.

The model has 1532 reactions, 2918 metabolites and 1004 genes. Metabolites by compartment: intracellular 1443, extracellular 1442, biomass 33.
The model assigns no subsystems; reactions are grouped by the KEGG pathway of their KEGG reaction, so a group may be only a fragment of its pathway. Arrows are two-way because the pipeline did not curate directions.

Subsystems (reactions, genes):
- Reactions with no subsystem: 630, 306
- Purine metabolism: 80, 93
- Porphyrin and chlorophyll metabolism: 55, 54
- Pyrimidine metabolism: 50, 65
- Fatty acid biosynthesis: 44, 14
- Glycolysis / Gluconeogenesis: 39, 59
- Pyruvate metabolism: 38, 49
- Nicotinate and nicotinamide metabolism: 32, 15
- Cysteine and methionine metabolism: 31, 33
- Glycine, serine and threonine metabolism: 30, 49
- Arginine and proline metabolism: 30, 32
- Phenylalanine, tyrosine and tryptophan biosynthesis: 29, 44
- Amino sugar and nucleotide sugar metabolism: 28, 43
- Alanine, aspartate and glutamate metabolism: 28, 38
- One carbon pool by folate: 26, 24
- Carbon fixation pathways in prokaryotes: 25, 45
- Aminoacyl-tRNA biosynthesis: 25, 49
- Methane metabolism: 24, 40
- Valine, leucine and isoleucine biosynthesis: 24, 22
- Pentose phosphate pathway: 23, 36
- Citrate cycle (TCA cycle): 23, 29
- Folate biosynthesis: 22, 20
- Starch and sucrose metabolism: 21, 26
- Nitrogen metabolism: 20, 22
- Pantothenate and CoA biosynthesis: 20, 29
- Carbon fixation in photosynthetic organisms: 19, 28
- Glyoxylate and dicarboxylate metabolism: 19, 24
- Phenylalanine metabolism: 19, 11
- Valine, leucine and isoleucine degradation: 18, 14
- Terpenoid backbone biosynthesis: 17, 21
- Galactose metabolism: 16, 17
- Lysine biosynthesis: 16, 26
- Vitamin B6 metabolism: 16, 9
- Butanoate metabolism: 15, 23
- Peptidoglycan biosynthesis: 15, 21
- Ubiquinone and other terpenoid-quinone biosynthesis: 14, 15
- Glycerophospholipid metabolism: 12, 14
- Riboflavin metabolism: 12, 11
- Fructose and mannose metabolism: 11, 19
- Thiamine metabolism: 11, 11
- Fatty acid degradation: 10, 17
- Propanoate metabolism: 10, 14
- Histidine metabolism: 10, 22
- Glutathione metabolism: 8, 11
- Biosynthesis of unsaturated fatty acids: 8, 5
- Streptomycin biosynthesis: 8, 15
- Biotin metabolism: 8, 11
- Fatty acid elongation: 7, 7
- Tyrosine metabolism: 7, 8
- Glycerolipid metabolism: 7, 7
- Selenocompound metabolism: 7, 7
- D-Glutamine and D-glutamate metabolism: 6, 13
- Steroid degradation: 6, 0
- Inositol phosphate metabolism: 5, 8
- Sulfur metabolism: 5, 8
- C5-Branched dibasic acid metabolism: 5, 9
- Pentose and glucuronate interconversions: 4, 7
- Benzoate degradation: 4, 6
- Tryptophan metabolism: 4, 5
- Taurine and hypotaurine metabolism: 4, 6
- Polyketide sugar unit biosynthesis: 4, 6
- Lipoic acid metabolism: 4, 2
- alpha-Linolenic acid metabolism: 4, 3
- Aminobenzoate degradation: 3, 5
- Cyanoamino acid metabolism: 3, 6
- Glucosinolate biosynthesis: 3, 3
- Butirosin and neomycin biosynthesis: 3, 3
- Xylene degradation: 3, 2
- Carotenoid biosynthesis: 3, 1
- Styrene degradation: 3, 1
- Ascorbate and aldarate metabolism: 2, 3
- Lysine degradation: 2, 4
- Novobiocin biosynthesis: 2, 5
- Isoquinoline alkaloid biosynthesis: 2, 3
- Tropane, piperidine and pyridine alkaloid biosynthesis: 2, 4
- Caprolactam degradation: 2, 1
- beta-Alanine metabolism: 2, 5
- Phosphonate and phosphinate metabolism: 2, 2
- D-Alanine metabolism: 2, 4
- Arachidonic acid metabolism: 2, 1
- Chloroalkane and chloroalkene degradation: 2, 1
- Naphthalene degradation: 2, 1
- Limonene and pinene degradation: 2, 1
- Retinol metabolism: 2, 1
- Dioxin degradation: 2, 2
- Biosynthesis of siderophore group nonribosomal peptides: 1, 2
- Benzoxazinoid biosynthesis: 1, 4
- Biosynthesis of vancomycin group antibiotics: 1, 2
- Tetracycline biosynthesis: 1, 2
- Aflatoxin biosynthesis: 1, 2
- Biosynthesis of type II polyketide products: 1, 1
- Linoleic acid metabolism: 1, 1
- Zeatin biosynthesis: 1, 1
- Lipopolysaccharide biosynthesis: 1, 2
- N-Glycan biosynthesis: 1, 1
- Biosynthesis of ansamycins: 1, 1
- Geraniol degradation: 1, 1
- Nitrotoluene degradation: 1, 2
- Toluene degradation: 1, 2

Biomass reaction BIOMASS_REACTION: glycine + L-tyrosine zwitterion + L-aspartate(1-) + L-lysinium(1+) + L-threonine zwitterion + L-isoleucine zwitterion + L-leucine zwitterion + L-valine zwitterion + L-argininium(1+) + L-asparagine zwitterion + glutamate(1-) + L-glutamine zwitterion + L-proline + L-histidine zwitterion + L-alanine zwitterion + L-serine + L-cysteine zwitterion + L-methionine zwitterion + L-phenylalanine + L-tryptophan zwitterion + AMP + GMP(3-) + CMP + UMP(2-) + dAMP + dGMP(2-) + dCMP(2-) + dTMP + glycogen + ATP => ADP + phosphate + biomass